One subsystem of KBase model GCF_000013665.1, a genome-scale metabolic model of Saccharophagus degradans 2-40: 104 reactions and 14 genes.
The model file names no subsystems; reactions are grouped by the subsystem or pathway that their identifiers have in BiGG, VMH, KEGG or MetaCyc, so a group may be only a fragment of its pathway.

reaction | equation | compartment | EC | gene rule | PMID
Lysophospholipase L1 (2-acylglycerophosphoethanolamine, n-C16:1) (periplasm) | H2O + 1-Acyl-sn-glycero-3-phosphoethanolamine hexadec-9-enoyl <-> H+ + Glycerophosphoethanolamine + hexadecenoate | cytosol | 3.1.1.5 | SDE_RS18155 | -
Lysophospholipase L2 (2-acylglycerophosphoethanolamine, n-C12:0) | H2O + 2-Acyl-sn-glycero-3-phosphoethanolamine dodecanoyl <-> H+ + Glycerophosphoethanolamine + ddca | cytosol | 3.1.1.5 | SDE_RS18155 | -
Lysophospholipase L1 (2-acylglycerophosphoethanolamine, n-C18:1) (periplasm) | H2O + L-2-Lysophosphatidylethanolamine <-> H+ + Glycerophosphoethanolamine + octadecenoate | cytosol | 3.1.1.5 | SDE_RS18155 | -
Lysophospholipase L2 (2-acylglycerophosphoethanolamine, n-C16:0) | H2O + 2-Acyl-sn-glycero-3-phosphoethanolamine (n-C16:0) <-> H+ + Palmitate + Glycerophosphoethanolamine | cytosol | 3.1.1.5 | SDE_RS18155 | -
Lysophospholipase L1 (2-acylglycerophosphotidate, n-C16:0) (periplasm) | H2O + 1-hexadecanoyl-sn-glycerol 3-phosphate <-> 2 H+ + Glycerol-3-phosphate + Palmitate | cytosol | 3.1.1.5 | SDE_RS18155 | -
Lysophospholipase L2 (2-acylglycerophosphotidate, n-C12:0) | H2O + 2-dodecanoyl-sn-glycerol 3-phosphate <-> 2 H+ + Glycerol-3-phosphate + ddca | cytosol | 3.1.1.5 | SDE_RS18155 | -
Lysophospholipase L1 (2-acylglycerophosphotidate, n-C12:0) (periplasm) | H2O + 1-dodecanoyl-sn-glycerol 3-phosphate <-> H+ + Glycerol-3-phosphate + ddca | cytosol | 3.1.1.5 | SDE_RS18155 | -
Lysophospholipase L2 (2-acylglycerophosphotidate, n-C18:1) | H2O + 2-octadec-11-enoyl-sn-glycerol 3-phosphate <-> 2 H+ + Glycerol-3-phosphate + octadecenoate | cytosol | 3.1.1.5 | SDE_RS18155 | -
Lysophospholipase L1 (2-acylglycerophosphotidate, n-C18:1) (periplasm) | H2O + 1-octadec-11-enoyl-sn-glycerol 3-phosphate <-> 2 H+ + Glycerol-3-phosphate + octadecenoate | cytosol | 3.1.1.5 | SDE_RS18155 | -
sn-Glycerol-3-phosphate:NADP+ 2-oxidoreductase | NADP + Glycerol-3-phosphate <-> NADPH + H+ + Glycerone-phosphate | cytosol | 1.1.1.94 | SDE_RS11010 | -
sn-Glycerol-3-phosphate:NAD+ 2-oxidoreductase | NAD + Glycerol-3-phosphate <-> NADH + H+ + Glycerone-phosphate | cytosol | 1.1.1.8, 1.1.1.94 | SDE_RS11010 | -
sn-Glycerol-3-phosphate:(acceptor) 2-oxidoreductase | FAD + H+ + Glycerol-3-phosphate <-> Glycerone-phosphate + FADH2 | cytosol | 1.1.5.3, 1.1.99.5 | SDE_RS07760 | -
glycerol-3-phosphate acyltransferase (C18:0) | H+ + Glycerol-3-phosphate + Octadecanoyl-ACP -> ACP + 1-octadecanoyl-sn-glycerol 3-phosphate | cytosol | 2.3.1.15 | plsX [SDE_RS08530] | -
Lysophospholipase L1 (2-acylglycerophosphotidate, n-C18:0) (periplasm) | H2O + 1-octadecanoyl-sn-glycerol 3-phosphate <-> H+ + Glycerol-3-phosphate + ocdca | cytosol | 3.1.1.5 | SDE_RS18155 | -
Phosphatidylglycerol synthase (n-C16:0) | Glycerol-3-phosphate + CDP-1,2-dihexadecanoylglycerol <-> CMP + Phosphatidylglycerophosphate dihexadecanoyl | cytosol | 2.7.8.5 | pgsA [SDE_RS10775] | -
phosphatidylglycerol phosphate phosphatase (n-C16:0) | H2O + Phosphatidylglycerophosphate dihexadecanoyl -> Phosphate + H+ + Phosphatidylglycerol dihexadecanoyl | cytosol | 3.1.3.27 | SDE_RS18055 | -
Phosphatidylglycerol synthase (n-C18:1) | Glycerol-3-phosphate + CDP-1,2-dioctadec-11-enoylglycerol <-> CMP + Phosphatidylglycerophosphate dioctadec-11-enoyl | cytosol | 2.7.8.5 | pgsA [SDE_RS10775] | -
phosphatidylglycerol phosphate phosphatase (n-C18:1) | H2O + Phosphatidylglycerophosphate dioctadec-11-enoyl -> Phosphate + H+ + Phosphatidylglycerol dioctadec-11-enoyl | cytosol | 3.1.3.27 | SDE_RS18055 | -
Lysophospholipase L2 (2-acylglycerophosphotidate, n-C18:0) | H2O + 2-octadecanoyl-sn-glycerol 3-phosphate <-> 2 H+ + Glycerol-3-phosphate + ocdca | cytosol | 3.1.1.5 | SDE_RS18155 | -
Lysophospholipase L2 (2-acylglycerophosphotidate, n-C16:1) | H2O + 2-hexadec-9-enoyl-sn-glycerol 3-phosphate <-> 2 H+ + Glycerol-3-phosphate + hexadecenoate | cytosol | 3.1.1.5 | SDE_RS18155 | -
glycerol-3-phosphate acyltransferase (C12:0) | Glycerol-3-phosphate + Dodecanoyl-ACP -> ACP + 1-dodecanoyl-sn-glycerol 3-phosphate | cytosol | 2.3.1.15 | plsX [SDE_RS08530] | -
1-tetradecanoyl-sn-glycerol 3-phosphate O-acyltransferase (n-C12:0) | H+ + Dodecanoyl-ACP + 1-dodecanoyl-sn-glycerol 3-phosphate -> ACP + 1,2-didodecanoyl-sn-glycerol 3-phosphate | cytosol | 2.3.1.51 | SDE_RS00065 | -
CDP-diacylglycerol synthetase (n-C12:0) | CTP + 1,2-didodecanoyl-sn-glycerol 3-phosphate <-> PPi + H+ + CDP-1,2-didodecanoylglycerol | cytosol | 2.7.7.41 | SDE_RS21130 and SDE_RS13580 | -
Phosphatidylserine syntase (n-C12:0) | L-Serine + CDP-1,2-didodecanoylglycerol -> CMP + 2 H+ + phosphatidylserine didodecanoyl | cytosol | 2.7.8.8 | SDE_RS21135 | -
Phosphatidylserine decarboxylase (n-C12:0) | 2 H+ + phosphatidylserine didodecanoyl <-> CO2 + phosphatidylethanolamine didodecanoyl | cytosol | 4.1.1.65 | asd [SDE_RS14020] | -
Phosphatidylglycerol synthase (n-C12:0) | Glycerol-3-phosphate + CDP-1,2-didodecanoylglycerol <-> CMP + Phosphatidylglycerophosphate didodecanoyl | cytosol | 2.7.8.5 | pgsA [SDE_RS10775] | -
phosphatidylglycerol phosphate phosphatase (n-C14:0) | H2O + Phosphatidylglycerophosphate didodecanoyl -> Phosphate + H+ + Phosphatidylglycerol didodecanoyl | cytosol | 3.1.3.27 | SDE_RS18055 | -
diacylglycerol kinase (n-C12:0) | ATP + 1,2-Diacyl-sn-glycerol didodecanoyl <-> ADP + 1,2-didodecanoyl-sn-glycerol 3-phosphate | cytosol | 2.7.1.107 | SDE_RS09025 | -
Phosphatidylglycerol synthase (n-C18:0) | Glycerol-3-phosphate + CDP-1,2-dioctadecanoylglycerol <-> CMP + Phosphatidylglycerophosphate dioctadecanoyl | cytosol | 2.7.8.5 | pgsA [SDE_RS10775] | -
phosphatidylglycerol phosphate phosphatase (n-C18:0) | H2O + Phosphatidylglycerophosphate dioctadecanoyl -> Phosphate + H+ + Phosphatidylglycerol dioctadecanoyl | cytosol | 3.1.3.27 | SDE_RS18055 | -
Lysophospholipase L2 (2-acylglycerophosphotidate, n-C16:0) | H2O + 2-hexadecanoyl-sn-glycerol 3-phosphate <-> 2 H+ + Glycerol-3-phosphate + Palmitate | cytosol | 3.1.1.5 | SDE_RS18155 | -
glycerol-3-phosphate acyltransferase (C14:0) | Glycerol-3-phosphate + Myristoyl-ACP -> ACP + 1-tetradecanoyl-sn-glycerol 3-phosphate | cytosol | 2.3.1.15 | plsX [SDE_RS08530] | -
1-tetradecanoyl-sn-glycerol 3-phosphate O-acyltransferase (n-C14:0) | H+ + Myristoyl-ACP + 1-tetradecanoyl-sn-glycerol 3-phosphate -> ACP + 1,2-ditetradecanoyl-sn-glycerol 3-phosphate | cytosol | 2.3.1.51 | SDE_RS00065 | -
CDP-diacylglycerol synthetase (n-C14:0) | CTP + 1,2-ditetradecanoyl-sn-glycerol 3-phosphate <-> PPi + H+ + CDP-1,2-ditetradecanoylglycerol | cytosol | 2.7.7.41 | SDE_RS21130 and SDE_RS13580 | -
Phosphatidylserine syntase (n-C14:0) | L-Serine + CDP-1,2-ditetradecanoylglycerol -> CMP + 2 H+ + phosphatidylserine ditetradecanoyl | cytosol | 2.7.8.8 | SDE_RS21135 | -
Phosphatidylserine decarboxylase (n-C14:0) | 2 H+ + phosphatidylserine ditetradecanoyl <-> CO2 + phosphatidylethanolamine ditetradecanoyl | cytosol | 4.1.1.65 | asd [SDE_RS14020] | -
Phosphatidylglycerol synthase (n-C14:0) | Glycerol-3-phosphate + CDP-1,2-ditetradecanoylglycerol <-> CMP + Phosphatidylglycerophosphate ditetradecanoyl | cytosol | 2.7.8.5 | pgsA [SDE_RS10775] | -
phosphatidylglycerol phosphate phosphatase (n-C14:0) | H2O + Phosphatidylglycerophosphate ditetradecanoyl -> Phosphate + H+ + Phosphatidylglycerol ditetradecanoyl | cytosol | 3.1.3.27 | SDE_RS18055 | -
diacylglycerol kinase (n-C14:0) | ATP + 1,2-Diacyl-sn-glycerol ditetradecanoyl <-> ADP + 1,2-ditetradecanoyl-sn-glycerol 3-phosphate | cytosol | 2.7.1.107 | SDE_RS09025 | -
Lysophospholipase L1 (2-acylglycerophosphotidate, n-C14:0) (periplasm) | H2O + 1-tetradecanoyl-sn-glycerol 3-phosphate <-> H+ + Glycerol-3-phosphate + Myristic acid | cytosol | 3.1.1.5 | SDE_RS18155 | -
glycerol-3-phosphate acyltransferase (C18:1) | 2 H+ + Glycerol-3-phosphate + Octadecenoyl-ACP -> ACP + 1-octadec-11-enoyl-sn-glycerol 3-phosphate | cytosol | 2.3.1.15 | plsX [SDE_RS08530] | -
1-octadec-7-enoyl-sn-glycerol 3-phosphate O-acyltransferase (n-C18:1) | H+ + Octadecenoyl-ACP + 1-octadec-11-enoyl-sn-glycerol 3-phosphate -> ACP + 1,2-dioctadec-11-enoyl-sn-glycerol 3-phosphate | cytosol | 2.3.1.51 | SDE_RS00065 | -
diacylglycerol kinase (n-C18:1) | ATP + 1,2-Diacyl-sn-glycerol dioctadec-11-enoyl <-> ADP + 1,2-dioctadec-11-enoyl-sn-glycerol 3-phosphate | cytosol | 2.7.1.107 | SDE_RS09025 | -
CDP-diacylglycerol synthetase (n-C18:1) | CTP + 1,2-dioctadec-11-enoyl-sn-glycerol 3-phosphate <-> PPi + H+ + CDP-1,2-dioctadec-11-enoylglycerol | cytosol | 2.7.7.41 | SDE_RS13580 and SDE_RS21130 | -
Phosphatidylserine syntase (n-C18:1) | L-Serine + CDP-1,2-dioctadec-11-enoylglycerol -> CMP + 2 H+ + phosphatidylserine dioctadec-11-enoyl | cytosol | 2.7.8.8 | SDE_RS21135 | -
Phosphatidylserine decarboxylase (n-C18:1) | 2 H+ + phosphatidylserine dioctadec-11-enoyl <-> CO2 + phosphatidylethanolamine dioctadec-11-enoyl | cytosol | 4.1.1.65 | asd [SDE_RS14020] | -
Phosphatidylglycerol synthase (n-C14:1) | Glycerol-3-phosphate + CDP-1,2-ditetradec-7-enoylglycerol <-> CMP + Phosphatidylglycerophosphate ditetradec-7-enoyl | cytosol | 2.7.8.5 | pgsA [SDE_RS10775] | -
phosphatidylglycerol phosphate phosphatase (n-C14:1) | H2O + Phosphatidylglycerophosphate ditetradec-7-enoyl -> Phosphate + H+ + Phosphatidylglycerol ditetradec-7-enoyl | cytosol | 3.1.3.27 | SDE_RS18055 | -
Lysophospholipase L2 (2-acylglycerophosphotidate, n-C14:0) | H2O + 2-tetradecanoyl-sn-glycerol 3-phosphate <-> 2 H+ + Glycerol-3-phosphate + Myristic acid | cytosol | 3.1.1.5 | SDE_RS18155 | -
glycerol-3-phosphate acyltransferase (C14:1) | 2 H+ + Glycerol-3-phosphate + Tetradecenoyl-ACP -> ACP + 1-tetradec-7-enoyl-sn-glycerol 3-phosphate | cytosol | 2.3.1.15 | plsX [SDE_RS08530] | -
Lysophospholipase L1 (2-acylglycerophosphotidate, n-C14:1) (periplasm) | H2O + 1-tetradec-7-enoyl-sn-glycerol 3-phosphate -> 2 H+ + Glycerol-3-phosphate + tetradecenoate | cytosol | 3.1.1.5 | SDE_RS18155 | -
glycerol-3-phosphate acyltransferase (C16:1) | 2 H+ + Glycerol-3-phosphate + Hexadecenoyl-ACP -> ACP + 1-hexadec-9-enoyl-sn-glycerol 3-phosphate | cytosol | 2.3.1.15 | plsX [SDE_RS08530] | -
1-hexadec-7-enoyl-sn-glycerol 3-phosphate O-acyltransferase (n-C16:1) | H+ + Hexadecenoyl-ACP + 1-hexadec-9-enoyl-sn-glycerol 3-phosphate -> ACP + 1,2-dihexadec-9-enoyl-sn-glycerol 3-phosphate | cytosol | 2.3.1.51 | SDE_RS00065 | -
CDP-diacylglycerol synthetase (n-C16:1) | CTP + 1,2-dihexadec-9-enoyl-sn-glycerol 3-phosphate <-> PPi + H+ + CDP-1,2-dihexadec-9-enoylglycerol | cytosol | 2.7.7.41 | SDE_RS13580 and SDE_RS21130 | -
Phosphatidylserine syntase (n-C16:1) | L-Serine + CDP-1,2-dihexadec-9-enoylglycerol -> CMP + 2 H+ + phosphatidylserine dihexadec-9-enoyl | cytosol | 2.7.8.8 | SDE_RS21135 | -
Phosphatidylserine decarboxylase (n-C16:1) | 2 H+ + phosphatidylserine dihexadec-9-enoyl <-> CO2 + phosphatidylethanolamine dihexadec-9enoyl | cytosol | 4.1.1.65 | asd [SDE_RS14020] | -
Phosphatidylglycerol synthase (n-C16:1) | Glycerol-3-phosphate + CDP-1,2-dihexadec-9-enoylglycerol <-> CMP + Phosphatidylglycerophosphate dihexadec-9-enoyl | cytosol | 2.7.8.5 | pgsA [SDE_RS10775] | -
phosphatidylglycerol phosphate phosphatase (n-C16:1) | H2O + Phosphatidylglycerophosphate dihexadec-9-enoyl -> Phosphate + H+ + Phosphatidylglycerol dihexadec-9-enoyl | cytosol | 3.1.3.27 | SDE_RS18055 | -
diacylglycerol kinase (n-C16:1) | ATP + 1,2-Diacyl-sn-glycerol dihexadec-9-enoyl <-> ADP + 1,2-dihexadec-9-enoyl-sn-glycerol 3-phosphate | cytosol | 2.7.1.107 | SDE_RS09025 | -
Lysophospholipase L1 (2-acylglycerophosphotidate, n-C16:1) (periplasm) | H2O + 1-hexadec-9-enoyl-sn-glycerol 3-phosphate <-> 2 H+ + Glycerol-3-phosphate + hexadecenoate | cytosol | 3.1.1.5 | SDE_RS18155 | -
glycerol-3-phosphate acyltransferase (C16:0) | 2 H+ + Glycerol-3-phosphate + Palmitoyl-ACP -> ACP + 1-hexadecanoyl-sn-glycerol 3-phosphate | cytosol | 2.3.1.15 | plsX [SDE_RS08530] | -
1-hexadecanoyl-sn-glycerol 3-phosphate O-acyltransferase (n-C16:0) | H+ + Palmitoyl-ACP + 1-hexadecanoyl-sn-glycerol 3-phosphate -> ACP + 1,2-dihexadecanoyl-sn-glycerol 3-phosphate | cytosol | 2.3.1.51 | SDE_RS00065 | -
diacylglycerol kinase (n-C16:0) | ATP + 1,2-Diacyl-sn-glycerol dihexadecanoyl <-> ADP + 1,2-dihexadecanoyl-sn-glycerol 3-phosphate | cytosol | 2.7.1.107 | SDE_RS09025 | -
CDP-diacylglycerol synthetase (n-C16:0) | CTP + 1,2-dihexadecanoyl-sn-glycerol 3-phosphate <-> PPi + H+ + CDP-1,2-dihexadecanoylglycerol | cytosol | 2.7.7.41 | SDE_RS21130 and SDE_RS13580 | -
Phosphatidylserine syntase (n-C16:0) | L-Serine + CDP-1,2-dihexadecanoylglycerol -> CMP + 2 H+ + phosphatidylserine dihexadecanoyl | cytosol | 2.7.8.8 | SDE_RS21135 | -
Phosphatidylserine decarboxylase (n-C16:0) | 2 H+ + phosphatidylserine dihexadecanoyl <-> CO2 + phosphatidylethanolamine dihexadecanoyl | cytosol | 4.1.1.65 | asd [SDE_RS14020] | -
Lysophospholipase L1 (2-acylglycerophosphoglycerol, n-C16:1) (periplasm) | H2O + 1-Acyl-sn-glycero-3-phosphoglycerol hexadec-9-enoyl <-> H+ + Glycerophosphoglycerol + hexadecenoate | cytosol | 3.1.1.5 | SDE_RS18155 | -
Glycerophosphodiester phosphodiesterase (Glycerophosphoglycerol) | H2O + Glycerophosphoglycerol -> H+ + Glycerol-3-phosphate + Glycerol | cytosol | 3.1.4.46 | SDE_RS04240 and SDE_RS07755 | -
Lysophospholipase L2 (2-acylglycerophosphoglycerol, n-C12:0) | H2O + 2-Acyl-sn-glycero-3-phosphoglycerol dodecanoyl <-> H+ + ddca + Glycerophosphoglycerol | cytosol | 3.1.1.5 | SDE_RS18155 | -
Lysophospholipase L1 (2-acylglycerophosphoethanolamine, n-C12:0) (periplasm) | H2O + 1-Acyl-sn-glycero-3-phosphoethanolamine dodecanoyl <-> H+ + Glycerophosphoethanolamine + ddca | cytosol | 3.1.1.5 | SDE_RS18155 | -
Lysophospholipase L2 (2-acylglycerophosphoethanolamine, n-C18:1) | H2O + 2-Acyl-sn-glycero-3-phosphoethanolamine octadec-11-enoyl <-> H+ + Glycerophosphoethanolamine + octadecenoate | cytosol | 3.1.1.5 | SDE_RS18155 | -
Lysophospholipase L2 (2-acylglycerophosphoethanolamine, n-C14:0) | H2O + 2-Acyl-sn-glycero-3-phosphoethanolamine tetradecanoyl <-> H+ + Glycerophosphoethanolamine + Myristic acid | cytosol | 3.1.1.5 | SDE_RS18155 | -
Lysophospholipase L2 (2-acylglycerophosphoethanolamine, n-C18:0) | H2O + 2-Acyl-sn-glycero-3-phosphoethanolamine (n-C18:0) <-> H+ + Glycerophosphoethanolamine + ocdca | cytosol | 3.1.1.5 | SDE_RS18155 | -
Lysophospholipase L1 (2-acylglycerophosphoethanolamine, n-C14:0) (periplasm) | H2O + 1-Acyl-sn-glycero-3-phosphoethanolamine tetradecanoyl <-> H+ + Glycerophosphoethanolamine + Myristic acid | cytosol | 3.1.1.5 | SDE_RS18155 | -
sn-Glycero-3-phosphoethanolamine glycerophosphohydrolase | H2O + Glycerophosphoethanolamine -> H+ + Glycerol-3-phosphate + Aminoethanol | cytosol | 3.1.4.2, 3.1.4.46 | SDE_RS07755 and SDE_RS04240 | -
Lysophospholipase L1 (2-acylglycerophosphoethanolamine, n-C16:0) (periplasm) | H2O + 1-Acyl-sn-glycero-3-phosphoethanolamine hexadecanoyl <-> H+ + Palmitate + Glycerophosphoethanolamine | cytosol | 3.1.1.5 | SDE_RS18155 | -
Lysophospholipase L1 (2-acylglycerophosphoglycerol, n-C16:0) (periplasm) | H2O + 1-Acyl-sn-glycero-3-phosphoglycerol hexadecanoyl <-> H+ + Palmitate + Glycerophosphoglycerol | cytosol | 3.1.1.5 | SDE_RS18155 | -
Lysophospholipase L2 (2-acylglycerophosphoglycerol, n-C16:0) | H2O + 2-Acyl-sn-glycero-3-phosphoglycerol hexadecanoyl <-> H+ + Palmitate + Glycerophosphoglycerol | cytosol | 3.1.1.5 | SDE_RS18155 | -
Lysophospholipase L1 (2-acylglycerophosphoglycerol, n-C18:0) (periplasm) | H2O + 1-Acyl-sn-glycero-3-phosphoglycerol octadecanoyl <-> H+ + ocdca + Glycerophosphoglycerol | cytosol | 3.1.1.5 | SDE_RS18155 | -
Lysophospholipase L2 (2-acylglycerophosphoglycerol, n-C18:0) | H2O + 2-Acyl-sn-glycero-3-phosphoglycerol octadecanoyl <-> H+ + ocdca + Glycerophosphoglycerol | cytosol | 3.1.1.5 | SDE_RS18155 | -
Lysophospholipase L1 (2-acylglycerophosphoglycerol, n-C14:1) (periplasm) | H2O + 1-Acyl-sn-glycero-3-phosphoglycerol tetradec-7-enoyl <-> H+ + Glycerophosphoglycerol + tetradecenoate | cytosol | 3.1.1.5 | SDE_RS18155 | -
Lysophospholipase L2 (2-acylglycerophosphoglycerol, n-C14:0) | H2O + 2-Acyl-sn-glycero-3-phosphoglycerol tetradecanoyl <-> H+ + Glycerophosphoglycerol + Myristic acid | cytosol | 3.1.1.5 | SDE_RS18155 | -
Lysophospholipase L2 (2-acylglycerophosphoglycerol, n-C18:1) | H2O + 2-Acyl-sn-glycero-3-phosphoglycerol octadec-11-enoyl <-> H+ + Glycerophosphoglycerol + octadecenoate | cytosol | 3.1.1.5 | SDE_RS18155 | -
Lysophospholipase L1 (2-acylglycerophosphoglycerol, n-C12:0) (periplasm) | H2O + 1-Acyl-sn-glycero-3-phosphoglycerol dodecanoyl <-> H+ + ddca + Glycerophosphoglycerol | cytosol | 3.1.1.5 | SDE_RS18155 | -
Lysophospholipase L1 (2-acylglycerophosphoglycerol, n-C14:0) (periplasm) | H2O + 1-Acyl-sn-glycero-3-phosphoglycerol tetradecanoyl <-> H+ + Glycerophosphoglycerol + Myristic acid | cytosol | 3.1.1.5 | SDE_RS18155 | -
Lysophospholipase L1 (2-acylglycerophosphoglycerol, n-C18:1) (periplasm) | H2O + 1-Acyl-sn-glycero-3-phosphoglycerol octadec-11-enoyl <-> H+ + Glycerophosphoglycerol + octadecenoate | cytosol | 3.1.1.5 | SDE_RS18155 | -
Lysophospholipase L2 (2-acylglycerophosphoglycerol, n-C16:1) | H2O + 2-Acyl-sn-glycero-3-phosphoglycerol hexadec-9-enoyl <-> H+ + Glycerophosphoglycerol + hexadecenoate | cytosol | 3.1.1.5 | SDE_RS18155 | -
Lysophospholipase L2 (2-acylglycerophosphoethanolamine, n-C16:1) | H2O + 2-Acyl-sn-glycero-3-phosphoethanolamine hexadec-9-enoyl <-> H+ + Glycerophosphoethanolamine + hexadecenoate | cytosol | 3.1.1.5 | SDE_RS18155 | -
Lysophospholipase L1 (2-acylglycerophosphoethanolamine, n-C14:1) (periplasm) | H2O + 1-Acyl-sn-glycero-3-phosphoethanolamine tetradec-7-enoyl <-> H+ + Glycerophosphoethanolamine + tetradecenoate | cytosol | 3.1.1.5 | SDE_RS18155 | -
1-tetradec-7-enoyl-sn-glycerol 3-phosphate O-acyltransferase (n-C14:1) | H+ + Tetradecenoyl-ACP + 1-tetradec-7-enoyl-sn-glycerol 3-phosphate -> ACP + 1,2-ditetradec-7-enoyl-sn-glycerol 3-phosphate | cytosol | 2.3.1.51 | SDE_RS00065 | -
diacylglycerol kinase (n-C14:1) | ATP + 1,2-Diacyl-sn-glycerol ditetradec-7-enoyl <-> ADP + 1,2-ditetradec-7-enoyl-sn-glycerol 3-phosphate | cytosol | 2.7.1.107 | SDE_RS09025 | -
CDP-diacylglycerol synthetase (n-C14:1) | CTP + 1,2-ditetradec-7-enoyl-sn-glycerol 3-phosphate <-> PPi + H+ + CDP-1,2-ditetradec-7-enoylglycerol | cytosol | 2.7.7.41 | SDE_RS21130 and SDE_RS13580 | -
Phosphatidylserine syntase (n-C14:1) | L-Serine + CDP-1,2-ditetradec-7-enoylglycerol -> CMP + 2 H+ + phosphatidylserine ditetradec-7-enoyl | cytosol | 2.7.8.8 | SDE_RS21135 | -
Phosphatidylserine decarboxylase (n-C14:1) | 2 H+ + phosphatidylserine ditetradec-7-enoyl <-> CO2 + phosphatidylethanolamine ditetradec-7-enoyl | cytosol | 4.1.1.65 | asd [SDE_RS14020] | -
1-octadecanoyl-sn-glycerol 3-phosphate O-acyltransferase (n-C18:0) | 2 H+ + Octadecanoyl-ACP + 1-octadecanoyl-sn-glycerol 3-phosphate -> ACP + 1,2-dioctadecanoyl-sn-glycerol 3-phosphate | cytosol | 2.3.1.51 | SDE_RS00065 | -
CDP-diacylglycerol synthetase (n-C18:0) | CTP + 1,2-dioctadecanoyl-sn-glycerol 3-phosphate <-> PPi + H+ + CDP-1,2-dioctadecanoylglycerol | cytosol | 2.7.7.41 | SDE_RS21130 and SDE_RS13580 | -
Phosphatidylserine syntase (n-C18:0) | L-Serine + CDP-1,2-dioctadecanoylglycerol -> CMP + 2 H+ + phosphatidylserine dioctadecanoyl | cytosol | 2.7.8.8 | SDE_RS21135 | -
Phosphatidylserine decarboxylase (n-C18:0) | 2 H+ + phosphatidylserine dioctadecanoyl <-> CO2 + phosphatidylethanolamine dioctadecanoyl | cytosol | 4.1.1.65 | asd [SDE_RS14020] | -
diacylglycerol kinase (n-C18:0) | ATP + 1,2-Diacyl-sn-glycerol dioctadecanoyl <-> ADP + 1,2-dioctadecanoyl-sn-glycerol 3-phosphate | cytosol | 2.7.1.107 | SDE_RS09025 | -
sn-Glycero-3-phosphocholine glycerophosphohydrolase | H2O + Glycerophosphocholine -> H+ + Glycerol-3-phosphate + Choline | cytosol | 3.1.4.2, 3.1.4.46 | SDE_RS04240 and SDE_RS07755 | -
Lysophospholipase L2 (2-acylglycerophosphoglycerol, n-C14:1) | H2O + 2-Acyl-sn-glycero-3-phosphoglycerol tetradec-7-enoyl -> H+ + Glycerophosphoglycerol + tetradecenoate | cytosol | 3.1.1.5 | SDE_RS18155 | -
Lysophospholipase L2 (2-acylglycerophosphoethanolamine, n-C14:1) | H2O + 2-Acyl-sn-glycero-3-phosphoethanolamine tetradec-7-enoyl -> H+ + Glycerophosphoethanolamine + tetradecenoate | cytosol | 3.1.1.5 | SDE_RS18155 | -
Lysophospholipase L1 (2-acylglycerophosphoethanolamine, n-C18:0) (periplasm) | H2O + H+ + L-2-Lysophosphatidylethanolamine -> Glycerophosphoethanolamine + ocdca | cytosol | 3.1.1.5 | SDE_RS18155 | -
Lysophospholipase L2 (2-acylglycerophosphotidate, n-C14:1) | H2O + 2-tetradec-7-enoyl-sn-glycerol 3-phosphate -> 2 H+ + Glycerol-3-phosphate + tetradecenoate | cytosol | 3.1.1.5 | SDE_RS18155 | -

Genes: SDE_RS18155, SDE_RS00065, SDE_RS09025, SDE_RS21130, SDE_RS13580, SDE_RS21135, SDE_RS04240, SDE_RS07755, asd, SDE_RS18055, SDE_RS11010, plsX, pgsA, SDE_RS07760

Subsystem: Glycerophospholipid metabolism